One subsystem of blankName (saracardoso/Metabolic_Models), a genome-scale metabolic model of Homo sapiens: 57 reactions and 31 genes.

- acetoacetyl-CoA + acetyl-CoA + H2O -> CoA + H+ + HMG-CoA in the cytosol. MAR01437 (EC 2.3.3.10), encoded by HMGCS1. PMID 7913309, 11087424, 11108725, 1358203, 7893153.
- (R)-5-diphosphomevalonate + ATP -> ADP + CO2 + isopentenyl-pPP + Pi in the cytosol. MAR01451 (EC 4.1.1.33), encoded by MVD. PMID 8626466, 11108725, 12121718, 12520181, 12736493, 12913254, 14972328, 15467276, 17180682, 8626466, 9375384.
- dimethylallyl-PP + isopentenyl-pPP -> geranyl-PP + PPi in the cytosol. MAR01457 (EC 2.5.1.1, 2.5.1.10, 2.5.1.29), encoded by GGPS1 or FDPS. PMID 10026212, 9741684, 16684881, 11108725, 12121718, 17180682, 7295734, 8119922, 8188698.
- geranyl-PP + isopentenyl-pPP -> farnesyl-PP + PPi in the cytosol. MAR01460 (EC 2.5.1.1, 2.5.1.10, 2.5.1.29), encoded by GGPS1 or FDPS. PMID 10026212, 9741684, 16684881, 11108725, 12121718, 17180682, 7295734, 8119922, 8188698.
- H+ + NADH + O2 + provitamin D3 -> 27alpha-hydroxy-7-dehydrocholesterol + H2O + NAD+ in the cytosol. MAR01531 (EC 1.14.13.15), encoded by CYP27A1. PMID 11254748, 12581873.
- H+ + NADPH + zymosterol -> cholestenol + NADP+ in the cytosol. MAR01570 (EC 1.3.1.72), encoded by DHCR24. PMID 12162789, 9291139, 9638657.
- HMG-CoA -> acetoacetate + acetyl-CoA in the mitochondria. MAR01577 (EC 4.1.3.4), encoded by HMGCL or HMGCLL1. PMID 8440722, 164460, 8440722. Closed in the default model.
- acetoacetate + ATP + CoA -> acetoacetyl-CoA + AMP + PPi in the mitochondria. MAR01576 (EC 6.2.1.16), encoded by AACS. PMID 4073493. Closed in the default model.
- acetoacetyl-CoA + CoA <-> 2 acetyl-CoA in the peroxisome. MAR03105 (EC 2.3.1.9), encoded by ACAT2. PMID 10064897, 10806397, 1121274, 11330060, 15733928, 1679347, 16927236, 17236799, 1735445, 1979337, 3194209, 6131897, 6378901, 7911016, 8241273.
- 2 H+ + HMG-CoA + 2 NADPH -> (R)-mevalonate + CoA + 2 NADP+ in the peroxisome. MAR04630 (EC 1.1.1.34), encoded by HMGCR. PMID 10698924, 11108725, 12454262, 3745272, 3883347.
- (R)-mevalonate + ATP -> ADP + H+ + (R)-5-phosphomevalonate in the peroxisome. Mevalonate Kinase (ATP) (EC 2.7.1.36), encoded by MVK. PMID 11111079.
- ATP + (R)-5-phosphomevalonate -> ADP + (R)-5-diphosphomevalonate in the peroxisome. Phosphomevalonate Kinase (EC 2.7.4.2), encoded by PMVK. PMID 11111079.
- ATP + (R)-5-diphosphomevalonate -> ADP + CO2 + isopentenyl-pPP + Pi in the peroxisome. Diphosphomevalonate Decarboxylase (EC 4.1.1.33), encoded by MVD. PMID 8188698.
- isopentenyl-pPP + dimethylallyl-PP -> PPi + geranyl-PP in the peroxisome. Dimethylallyltranstransferase (EC 2.5.1.1), encoded by FDPS. PMID 8188698.
- isopentenyl-pPP + geranyl-PP -> PPi + farnesyl-PP in the peroxisome. Geranyltranstransferase (EC 2.5.1.10), encoded by FDPS. PMID 8188698.
- isopentenyl-pPP <-> dimethylallyl-PP in the peroxisome. Isopentenyl-Diphosphate D-Isomerase (EC 5.3.3.2), encoded by IDI1 or IDI2. PMID 11111079.
- HMG-CoA -> acetyl-CoA + acetoacetate in the peroxisome. Hydroxymethylglutaryl Coenzyme A Lyase (EC 4.1.3.4), encoded by HMGCL. PMID 11111079.
- 2 H+ + lanosterol + 3 NADPH + 3 O2 -> 4,4-dimethyl-5alpha-cholesta-8,14,24-trien-3beta-ol + formate + 4 H2O + 3 NADP+ in the cytosol. Cytochrome P450 Lanosterol 14-Alpha-Demethylase (NADP) (EC 1.14.14.1), encoded by CYP4F8. PMID 10405341.
- cholesterol + H+ + NADPH + O2 -> H2O + NADP+ + 20-hydroxycholesterol in the mitochondria. Cholesterol Monooxygenase, no gene assigned. PMID 1525048. Closed in the default model.
- H+ + NADPH + 2 farnesyl-PP -> NADP+ + 2 PPi + squalene in the endoplasmic reticulum. Squalene Synthase (EC 2.5.1.21), encoded by FDFT1. PMID 1318747.
- H+ + NADPH + O2 + squalene -> H2O + NADP+ + squalene 2,3-oxide in the endoplasmic reticulum. Squalene Epoxidase, Endoplasmic Reticular (NADP) (EC 1.14.99.7), encoded by SQLE. PMID 1964954.
- squalene 2,3-oxide -> lanosterol in the endoplasmic reticulum. Lanosterol Synthase (EC 5.4.99.7), encoded by LSS. PMID 17925399, 17925400, 18830876, 18830877.
- 2 H+ + 3 NADPH + 3 O2 + lanosterol -> formate + 4 H2O + 3 NADP+ + 4,4-dimethyl-5alpha-cholesta-8,14,24-trien-3beta-ol in the endoplasmic reticulum. Lanosterol, NADPH:Oxygen Oxidoreductase (14-Methyl Cleaving) (EC 1.14.13.70), encoded by CYP51A1. PMID 11969204, 7946524.
- H+ + NADPH + 4,4-dimethyl-5alpha-cholesta-8,14,24-trien-3beta-ol -> NADP+ + 14-demethyllanosterol in the endoplasmic reticulum. C-14 Sterol Reductase (EC 1.3.1.70), encoded by TM7SF2. PMID 16784888. Closed in the default model.
- 3 H+ + 3 NADPH + 3 O2 + 14-demethyllanosterol -> 4 H2O + 3 NADP+ + 4alpha-carboxy-4beta-methyl-5alpha-cholesta-8,24-dien-3beta-ol in the endoplasmic reticulum. C-4 Sterol Methyl Oxidase (4, 4-Dimethylzymosterol) (EC 4.2.1.17), encoded by MSMO1.
- NADP+ + 4alpha-carboxy-4beta-methyl-5alpha-cholesta-8,24-dien-3beta-ol -> CO2 + H+ + NADPH + 3-keto-4-methylzymosterol in the endoplasmic reticulum. C-3 Sterol Dehydrogenase (4-Methylzymosterol), encoded by NSDHL. PMID 10710235, 14506130.
- NADP+ + O2 + 3-keto-4-methylzymosterol -> CO2 + H+ + NADPH + Zymosterol Intermediate 2 in the endoplasmic reticulum. C-4 Methyl Sterol Oxidase, encoded by NSDHL.
- H+ + NADPH + Zymosterol Intermediate 2 -> NADP+ + zymosterol in the endoplasmic reticulum. C-3 Sterol Keto Reductase (Zymosterol) (EC 4.2.1.17), encoded by HSD17B4. PMID 12829805.
- zymosterol -> 5alpha-cholesta-7,24-dien-3beta-ol in the endoplasmic reticulum. 3-Beta-Hydroxysteroid-Delta (8), Delta (7)-Isomerase (EC 5.3.3.5), encoded by EBP. PMID 10391219.
- H+ + NADPH + O2 + 5alpha-cholesta-7,24-dien-3beta-ol -> 2 H2O + NADP+ + 7-dehydrodesmosterol in the endoplasmic reticulum. Lathosterol Oxidase (EC 1.3.3.2), encoded by SC5D. PMID 10344195.
- H+ + NADPH + 7-dehydrodesmosterol -> NADP+ + desmosterol in the endoplasmic reticulum. 7-Dehydrocholesterol Reductase (EC 1.3.1.21), encoded by DHCR7. PMID 9465114.
- FADH2 + desmosterol -> cholesterol + FAD in the endoplasmic reticulum. 24-Dehydrocholesterol Reductase [Precursor] (EC 2.3.1.42), encoded by DHCR24. PMID 17984220, 19520779, 19520780. Closed in the default model.
- H+ + NADPH + desmosterol -> cholesterol + NADP+ in the endoplasmic reticulum. Desmosterol Reductase, encoded by DHCR24. PMID 17015489, 18216769, 6833883, 11229876. Closed in the default model.
- H+ + NADPH + zymosterol -> NADP+ + cholestenol in the endoplasmic reticulum. Delta24-Sterol Reductase (EC 1.3.1.72), encoded by DHCR24. PMID 12162789, 9291139, 9638657. Closed in the default model.
- cholestenol -> lathosterol in the endoplasmic reticulum. 3-Beta-Hydroxysteroid-Delta (8), Delta (7)-Isomerase (EC 5.3.3.5), encoded by EBP. PMID 10391219.
- H+ + NADPH + O2 + lathosterol -> 2 H2O + NADP+ + provitamin D3 in the endoplasmic reticulum. Lathosterol Oxidase (EC 1.3.3.2), encoded by SC5D or CYP7A1. PMID 10344195.
- H+ + NADPH + provitamin D3 -> cholesterol + NADP+ in the endoplasmic reticulum. 7-Dehydrocholesterol Reductase (EC 1.3.1.21), encoded by DHCR7. PMID 15670717. Closed in the default model.
- NADP+ + lathosterol -> H+ + NADPH + 5alpha-cholesta-7,24-dien-3beta-ol in the endoplasmic reticulum. Lanosterol D24-Reductase (EC 1.3.1.72), encoded by DHCR24. PMID 7946524. Closed in the default model.
- lathosterol <-> cholestenol in the endoplasmic reticulum. 5Alpha-Cholest-7-En-3Beta-Ol Delta7-Delta8-Isomerase (EC 5.3.3.5), encoded by EBP. PMID 12133002, 4475632, 5810070.
- NAD+ + O2 + 3-keto-4-methylzymosterol -> CO2 + H+ + NADH + Zymosterol Intermediate 2 in the endoplasmic reticulum. C-4 Methyl Sterol Oxidase, encoded by MSMO1 or NSDHL. Closed in the default model.
- 3 H+ + NADP+ + 3-keto-4-methylzymosterol -> NADPH + 4alpha-methylzymosterol in the endoplasmic reticulum. Hydroxysteroid (17-Beta) Dehydrogenase 7 (EC 1.1.1.270), encoded by HSD17B7. PMID 10544267, 12732193, 12829805. Closed in the default model.
- 2 H2O + 4alpha-methylzymosterol -> CO2 + 6 H+ + zymosterol in the endoplasmic reticulum. Biosynthesis of Steroids Enzyme Catalyzed, no gene assigned. PMID 11108725. Closed in the default model.
- NAD+ + 4alpha-carboxy-4beta-methyl-5alpha-cholesta-8,24-dien-3beta-ol -> CO2 + H+ + NADH + 3-keto-4-methylzymosterol in the endoplasmic reticulum. C-3 Sterol Dehydrogenase (4-Methylzymosterol), encoded by NSDHL. PMID 12829805. Closed in the default model.
- NADP+ + 14-demethyllanosterol <-> H+ + NADPH + 4,4-dimethyl-5alpha-cholesta-8,14,24-trien-3beta-ol in the endoplasmic reticulum. 4, 4-Dimethyl-5A-Cholesta-8, 24-Dien-3B-Ol:NADP+ D14-Oxidoreductase (EC 1.3.1.70), encoded by TM7SF2. PMID 11969204, 7946524.
- H+ + NADPH + 2 O2 + 14-demethyllanosterol -> 2 H2O + NADP+ + 4alpha-carboxy-4beta-methyl-5alpha-cholesta-8,24-dien-3beta-ol in the endoplasmic reticulum. Methylsterol Monooxygenase (EC 1.14.13.72), no gene assigned. PMID 14653780, 6299366, 7430141. Closed in the default model.
- H+ + NADPH + presqualene-PP <-> NADP+ + PPi + squalene in the endoplasmic reticulum. Presqualene Diphosphate:Farnesyl-Diphosphate Farnesyltransferase (EC 2.5.1.21), encoded by FDFT1. PMID 10449533, 1527001, 7864626, 8509416.
- 2 farnesyl-PP <-> PPi + presqualene-PP in the endoplasmic reticulum. Farnesyl-Diphosphate:Farnesyl-Diphosphate Farnesyltransferase (EC 2.5.1.21), encoded by FDFT1. PMID 11108725, 1527001, 17180682, 7864626, 8509416.
- 3 24,25-dihydrolanosterol + CO2 -> 2 H2O + 3 4,4-Dimethylcholesta-8(9),14-Dien-3Beta-Ol + 4 One Carbon Unit in the cytosol. RE3180C, no gene assigned. PMID 11111101. Closed in the default model.
- H+ + NADPH + 4,4-Dimethylcholesta-8(9),14-Dien-3Beta-Ol -> 4,4-dimethyl-5alpha-cholesta-8-en-3-beta-ol + NADP+ in the cytosol. Delta14-Sterol Reductase (EC 1.3.1.70), encoded by TM7SF2. PMID 11111101. Closed in the default model.
- CO2 + 3 lanosterol -> 3 4,4-dimethyl-5alpha-cholesta-8,14,24-trien-3beta-ol + 2 H2O + 4 One Carbon Unit in the cytosol. RE3181C, no gene assigned. PMID 11111101. Closed in the default model.
- H2O + 1-Gamma-Linolenoyl-Cholesterol, Cholesterol-Ester (18:3, Delta 6, 9, 12) -> cholesterol + gamma-linolenate + H+ in the lysosome. Hydrolysis of 1-Gamma-Linolenoyl-Cholesterol, Cholesterol-Ester (18:3, Delta 6, 9, 12) (EC 3.1.1.13), encoded by LIPA or CEL. PMID 377822. Closed in the default model.
- H2O + 1-Linoleoyl-Cholesterol, Cholesterol-Ester (18:2, Delta 9, 12) -> cholesterol + H+ + linoleate in the lysosome. Hydrolysis of 1-Linoleoyl-Cholesterol, Cholesterol-Ester (18:2, Delta 9, 12) (EC 3.1.1.13), encoded by LIPA or CEL. PMID 377822. Closed in the default model.
- H2O + 1-Vaccenoyl-Cholesterol, Cholesterol-Ester (18:1, Delta 11) -> cholesterol + cis-vaccenic acid + H+ in the lysosome. Hydrolysis of 1-Vaccenoyl-Cholesterol, Cholesterol-Ester (18:1, Delta 11) (EC 3.1.1.13), encoded by LIPA or CEL. PMID 377822. Closed in the default model.
- H2O + 1-Timnodnoyl-Cholesterol, Cholesterol-Ester (20:5, Delta 5,8,11,14,17) -> cholesterol + EPA + H+ in the lysosome. Hydrolysis of 1-Timnodnoyl-Cholesterol, Cholesterol-Ester (20:5, Delta 5, 8, 11, 14, 17) (EC 3.1.1.13), encoded by LIPA or CEL. PMID 377822. Closed in the default model.
- H2O + Cholesteryl Arachidonate, Cholesterol-Ester (20:4, Delta 5,8,11,14) -> arachidonate + cholesterol + H+ in the lysosome. Hydrolysis of Cholesteryl Arachidonate, Cholesterol-Ester (20:4, Delta 5, 8, 11, 14) (EC 3.1.1.13), encoded by LIPA or CEL. PMID 377822. Closed in the default model.
- H2O + Cholesteryl Docosahexanoate, Cholesterol-Ester (22:6, Delta 4,7,10,13,16,19) -> cholesterol + DHA + H+ in the lysosome. Hydrolysis of Cholesteryl Docosahexanoate, Cholesterol-Ester (22:6, Delta 4, 7, 10, 13, 16, 19) (EC 3.1.1.13), encoded by LIPA or CEL. PMID 377822. Closed in the default model.
- (R)-mevalonate + H+ -> H2O + Mevalonate-Lactone in the cytosol. Formation of Mevalonate-Lactone, no gene assigned. PMID 11522061. Closed in the default model.

Subsystem: Cholesterol metabolism